The Consensus Genome-Scale Metabolic Model of Yeast (hongzhonglu/digital_cell_course): genome-scale metabolic model of Saccharomyces cerevisiae S288C
File BY4741_Stressed_1784042160_C50_BY78.xml in the GitHub repository hongzhonglu/digital_cell_course.

The model has 2800 reactions, 2415 metabolites and 804 genes. Metabolites by compartment: cytoplasm 761, extracellular 279, mitochondrion 272, endoplasmic reticulum membrane 233, mitochondrial membrane 121, lipid particle 120, endoplasmic reticulum 103, cell envelope 101, peroxisome 94, nucleus 82, vacuolar membrane 78, Golgi membrane 70, Golgi 60, vacuole 41.

Subsystems (reactions, genes):
- Exchange reaction: 273, 0
- Transport [c, e]: 197, 91
- Glycerolipid metabolism: 188, 27
- SLIME reaction: 188, 0
- Glycerophospholipid metabolism: 120, 19
- Transport [c, m]: 110, 27
- Sphingoglycolipid metabolism: 90, 4
- Inositol phosphate metabolism: 83, 12
- Sphingolipid metabolism: 79, 10
- Transport [erm, lp]: 78, 0
- Transport [c, erm]: 72, 3
- Purine metabolism: 66, 37
- Transport [ce, erm]: 60, 2
- Pyrimidine metabolism: 57, 30
- Transport [c, n]: 49, 0
- Transport [er, g]: 41, 1
- Transport [erm, gm]: 40, 3
- Transport [erm, vm]: 40, 0
- Fatty acid degradation: 38, 2
- Transport [c, v]: 36, 13
- Transport [c, lp]: 34, 0
- Steroid biosynthesis: 33, 18
- Transport [c, ce]: 30, 5
- Transport [erm, mm]: 30, 0
- tRNA metabolism: 28, 28
- Transport [c, p]: 28, 1
- Transport [c, er]: 28, 4
- Arginine and proline metabolism: 27, 17
- Glycine, serine and threonine metabolism: 27, 22
- Biosynthesis of unsaturated fatty acids: 26, 5
- Glycolysis / gluconeogenesis: 25, 41
- Cysteine and methionine metabolism: 22, 23
- Valine, leucine and isoleucine metabolism: 21, 11
- Phenylalanine, tyrosine and tryptophan biosynthesis: 21, 14
- Fatty acid biosynthesis: 21, 9
- Citrate cycle (TCA cycle): 18, 24
- Transport [c, g]: 16, 4
- Transport [c, mm]: 15, 1
- Tryptophan metabolism: 14, 13
- Pentose phosphate pathway: 14, 20
- Transport [c, vm]: 14, 1
- Pyruvate metabolism: 13, 18
- Nicotinate and nicotinamide metabolism: 13, 16
- Porphyrin and chlorophyll metabolism: 13, 22
- Alternate carbon metabolism: 13, 7
- Fatty acid ester pathway: 13, 17
- Alanine, aspartate and glutamate metabolism: 12, 13
- Sulfur metabolism: 12, 11
- Oxidative phosphorylation: 12, 55
- Glutathione metabolism: 12, 20
- Histidine metabolism: 11, 8
- Folate biosynthesis: 11, 7
- One carbon pool by folate: 11, 6
- Thiamine metabolism: 11, 8
- Starch and sucrose metabolism: 10, 23
- Riboflavin metabolism: 10, 12
- Pantothenate and coa biosynthesis: 10, 10
- Tyrosine metabolism: 10, 7
- N-glycan biosynthesis: 10, 19
- Terpenoid backbone biosynthesis: 10, 9
- Dipeptidases: 10, 2
- Complex alcohol metabolism: 9, 10
- Arginine biosynthesis: 9, 8
- Growth: 9, 0
- Lysine metabolism: 8, 13
- Fructose and mannose metabolism: 8, 9
- Transport [erm, n]: 8, 0
- Transport [vm, gm]: 8, 0
- Transport [vm, ce]: 8, 0
- Pentose and glucuronate interconversions: 7, 3
- Glyoxylate and dicarboxylate metabolism: 7, 3
- Butanoate metabolism: 6, 5
- Arachidonic acid metabolism: 6, 1
- Nitrogen metabolism: 6, 2
- Transport [c, gm]: 6, 0
- Methylglyoxal metabolism: 6, 6
- Ubiquinone and other terpenoid-quinone biosynthesis: 5, 2
- Phenylalanine metabolism: 5, 8
- Amino sugar and nucleotide sugar metabolism: 5, 8
- Galactose metabolism: 5, 2
- Transport [m, mm]: 5, 1
- Transport [p, m]: 5, 0
- Phosphatidylinositol signaling system: 4, 1
- Beta-alanine metabolism: 4, 3
- C5-branched dibasic acid metabolism: 4, 3
- Transport [erm, er]: 4, 0
- Biotin metabolism: 3, 2
- Vitamin b6 metabolism: 2, 1
- Cellular response to anaerobic conditions: 2, 1
- Superoxide metabolism: 2, 2
- Ascorbate and aldarate metabolism: 2, 1
- Lipoic acid metabolism: 2, 1
- Taurine and hypotaurine metabolism: 2, 0
- Glycosylphosphatidylinositol (gpi)-anchor biosynthesis: 1, 1
- Propanoate metabolism: 1, 0
- Other: 1, 1
- Insect hormone biosynthesis: 1, 1

Biomass reaction biomass pseudoreaction: 55.3 ATP + 55.3 H2O + lipid + protein + carbohydrate + RNA + DNA + cofactor + ion => 55.3 ADP + biomass + 55.3 H+ + 55.3 phosphate